One subsystem of ecModel_batch (SysBioChalmers/EnzymeConstrained_humanModels), a genome-scale metabolic model of Homo sapiens: 80 reactions and 8 genes.

- H+ + malonyl-CoA + oleoyl-CoA → pmet_HMR_2305 in the cytosol. (arm), encoded by ELOVL5 or ELOVL1 or ELOVL6.
- 0.00010288 prot_Q9NYP7 [extracellular] + pmet_HMR_2305 [cytosol] → 3-oxo-11-cis-eicosenoyl-CoA [cytosol] + CO2 [cytosol] + CoA [cytosol]. (No1), encoded by ELOVL5.
- 3-oxo-11-cis-eicosenoyl-CoA [cytosol] + H+ [cytosol] + NADPH [cytosol] + 4.7893e-05 prot_Q53GQ0 [extracellular] → 3(S)-hydroxy-11-cis-eicosenoyl-CoA [cytosol] + NADP+ [cytosol]. (No1), encoded by HSD17B12.
- 3(S)-hydroxy-11-cis-eicosenoyl-CoA → pmet_HMR_2309 in the cytosol. (arm), encoded by HACD3 or HIGD2A or HACD2.
- pmet_HMR_2309 [cytosol] + 6.6138e-11 prot_Q9P035 [extracellular] → H2O [cytosol] + trans,cis-2,11-eicosadienoyl-CoA [cytosol]. (No1), encoded by HACD3.
- H+ [cytosol] + NADPH [cytosol] + trans,cis-2,11-eicosadienoyl-CoA [cytosol] + 0.0016244 prot_Q9NZ01 [extracellular] → (11Z)-eicosenoyl-CoA [cytosol] + NADP+ [cytosol]. (No1), encoded by TECR.
- (11Z)-eicosenoyl-CoA + H+ + malonyl-CoA → pmet_HMR_2315 in the cytosol. (arm), encoded by ELOVL5 or ELOVL1 or ELOVL6.
- 0.00010288 prot_Q9NYP7 [extracellular] + pmet_HMR_2315 [cytosol] → 3-oxo-13cis-docosenoyl-CoA [cytosol] + CO2 [cytosol] + CoA [cytosol]. (No1), encoded by ELOVL5.
- 3-oxo-13cis-docosenoyl-CoA [cytosol] + H+ [cytosol] + NADPH [cytosol] + 4.7893e-05 prot_Q53GQ0 [extracellular] → 3(S)-hydroxy-13-cis-docosenoyl-CoA [cytosol] + NADP+ [cytosol]. (No1), encoded by HSD17B12.
- 3(S)-hydroxy-13-cis-docosenoyl-CoA → pmet_HMR_2319 in the cytosol. (arm), encoded by HACD3 or HIGD2A or HACD2.
- 6.6138e-11 prot_Q9P035 [extracellular] + pmet_HMR_2319 [cytosol] → H2O [cytosol] + trans,cis-2,13-docosadienoyl-CoA [cytosol]. (No1), encoded by HACD3.
- H+ [cytosol] + NADPH [cytosol] + trans,cis-2,13-docosadienoyl-CoA [cytosol] + 0.0016244 prot_Q9NZ01 [extracellular] → (13Z)-docosenoyl-CoA [cytosol] + NADP+ [cytosol]. (No1), encoded by TECR.
- (13Z)-docosenoyl-CoA + H+ + malonyl-CoA → pmet_HMR_2324 in the cytosol. (arm), encoded by ELOVL5 or ELOVL1 or ELOVL6.
- 0.00010288 prot_Q9NYP7 [extracellular] + pmet_HMR_2324 [cytosol] → 3-oxo-cis-15-tetracosaenoyl-CoA [cytosol] + CO2 [cytosol] + CoA [cytosol]. (No1), encoded by ELOVL5.
- 3-oxo-cis-15-tetracosaenoyl-CoA [cytosol] + H+ [cytosol] + NADPH [cytosol] + 4.7893e-05 prot_Q53GQ0 [extracellular] → 3(S)-hydroxy-cis-15-tetracosaenoyl-CoA [cytosol] + NADP+ [cytosol]. (No1), encoded by HSD17B12.
- 3(S)-hydroxy-cis-15-tetracosaenoyl-CoA → pmet_HMR_2328 in the cytosol. (arm), encoded by HACD3 or HIGD2A or HACD2.
- 6.6138e-11 prot_Q9P035 [extracellular] + pmet_HMR_2328 [cytosol] → H2O [cytosol] + trans,cis-2,15-tetracosadienoyl-CoA [cytosol]. (No1), encoded by HACD3.
- H+ [cytosol] + NADPH [cytosol] + trans,cis-2,15-tetracosadienoyl-CoA [cytosol] + 0.0016244 prot_Q9NZ01 [extracellular] → (15Z)-tetracosenoyl-CoA [cytosol] + NADP+ [cytosol]. (No1), encoded by TECR.
- (15Z)-tetracosenoyl-CoA + H+ + malonyl-CoA → pmet_HMR_2332 in the cytosol. (arm), encoded by ELOVL5 or ELOVL1 or ELOVL6.
- 0.00010288 prot_Q9NYP7 [extracellular] + pmet_HMR_2332 [cytosol] → 3-oxo-hexacosenoyl-CoA [cytosol] + CO2 [cytosol] + CoA [cytosol]. (No1), encoded by ELOVL5.
- 3-oxo-hexacosenoyl-CoA [cytosol] + H+ [cytosol] + NADPH [cytosol] + 4.7893e-05 prot_Q53GQ0 [extracellular] → 3(S)-hydroxy-hexacosenoyl-CoA [cytosol] + NADP+ [cytosol]. (No1), encoded by HSD17B12.
- 3(S)-hydroxy-hexacosenoyl-CoA → pmet_HMR_2336 in the cytosol. (arm), encoded by HACD3 or HIGD2A or HACD2.
- 6.6138e-11 prot_Q9P035 [extracellular] + pmet_HMR_2336 [cytosol] → H2O [cytosol] + trans,cis-2,17-hexacosadienoyl-CoA [cytosol]. (No1), encoded by HACD3.
- H+ [cytosol] + NADPH [cytosol] + trans,cis-2,17-hexacosadienoyl-CoA [cytosol] + 0.0016244 prot_Q9NZ01 [extracellular] → hexacosenoyl-CoA [cytosol] + NADP+ [cytosol]. (No1), encoded by TECR.
- 6.6138e-11 prot_Q9BW72 [extracellular] + pmet_HMR_2336 [cytosol] → H2O [cytosol] + trans,cis-2,17-hexacosadienoyl-CoA [cytosol]. (No2), encoded by HIGD2A.
- 6.6138e-11 prot_Q6Y1H2 [extracellular] + pmet_HMR_2336 [cytosol] → H2O [cytosol] + trans,cis-2,17-hexacosadienoyl-CoA [cytosol]. (No3), encoded by HACD2.
- 0.00010288 prot_Q9BW60 [extracellular] + pmet_HMR_2332 [cytosol] → 3-oxo-hexacosenoyl-CoA [cytosol] + CO2 [cytosol] + CoA [cytosol]. (No2), encoded by ELOVL1.
- 0.00010288 prot_Q9H5J4 [extracellular] + pmet_HMR_2332 [cytosol] → 3-oxo-hexacosenoyl-CoA [cytosol] + CO2 [cytosol] + CoA [cytosol]. (No3), encoded by ELOVL6.
- 6.6138e-11 prot_Q9BW72 [extracellular] + pmet_HMR_2328 [cytosol] → H2O [cytosol] + trans,cis-2,15-tetracosadienoyl-CoA [cytosol]. (No2), encoded by HIGD2A.
- 6.6138e-11 prot_Q6Y1H2 [extracellular] + pmet_HMR_2328 [cytosol] → H2O [cytosol] + trans,cis-2,15-tetracosadienoyl-CoA [cytosol]. (No3), encoded by HACD2.
- 0.00010288 prot_Q9BW60 [extracellular] + pmet_HMR_2324 [cytosol] → 3-oxo-cis-15-tetracosaenoyl-CoA [cytosol] + CO2 [cytosol] + CoA [cytosol]. (No2), encoded by ELOVL1.
- 0.00010288 prot_Q9H5J4 [extracellular] + pmet_HMR_2324 [cytosol] → 3-oxo-cis-15-tetracosaenoyl-CoA [cytosol] + CO2 [cytosol] + CoA [cytosol]. (No3), encoded by ELOVL6.
- 6.6138e-11 prot_Q9BW72 [extracellular] + pmet_HMR_2319 [cytosol] → H2O [cytosol] + trans,cis-2,13-docosadienoyl-CoA [cytosol]. (No2), encoded by HIGD2A.
- 6.6138e-11 prot_Q6Y1H2 [extracellular] + pmet_HMR_2319 [cytosol] → H2O [cytosol] + trans,cis-2,13-docosadienoyl-CoA [cytosol]. (No3), encoded by HACD2.
- 0.00010288 prot_Q9BW60 [extracellular] + pmet_HMR_2315 [cytosol] → 3-oxo-13cis-docosenoyl-CoA [cytosol] + CO2 [cytosol] + CoA [cytosol]. (No2), encoded by ELOVL1.
- 0.00010288 prot_Q9H5J4 [extracellular] + pmet_HMR_2315 [cytosol] → 3-oxo-13cis-docosenoyl-CoA [cytosol] + CO2 [cytosol] + CoA [cytosol]. (No3), encoded by ELOVL6.
- pmet_HMR_2309 [cytosol] + 6.6138e-11 prot_Q9BW72 [extracellular] → H2O [cytosol] + trans,cis-2,11-eicosadienoyl-CoA [cytosol]. (No2), encoded by HIGD2A.
- 6.6138e-11 prot_Q6Y1H2 [extracellular] + pmet_HMR_2309 [cytosol] → H2O [cytosol] + trans,cis-2,11-eicosadienoyl-CoA [cytosol]. (No3), encoded by HACD2.
- 0.00010288 prot_Q9BW60 [extracellular] + pmet_HMR_2305 [cytosol] → 3-oxo-11-cis-eicosenoyl-CoA [cytosol] + CO2 [cytosol] + CoA [cytosol]. (No2), encoded by ELOVL1.
- 0.00010288 prot_Q9H5J4 [extracellular] + pmet_HMR_2305 [cytosol] → 3-oxo-11-cis-eicosenoyl-CoA [cytosol] + CO2 [cytosol] + CoA [cytosol]. (No3), encoded by ELOVL6.
- cis-vaccenoyl-CoA + H+ + malonyl-CoA → pmet_HMR_2342 in the cytosol. (arm), encoded by ELOVL5 or ELOVL1 or ELOVL6.
- 0.00010288 prot_Q9NYP7 [extracellular] + pmet_HMR_2342 [cytosol] → 3-oxo-13-cis-eicosenoyl-CoA [cytosol] + CO2 [cytosol] + CoA [cytosol]. (No1), encoded by ELOVL5.
- 3-oxo-13-cis-eicosenoyl-CoA [cytosol] + H+ [cytosol] + NADPH [cytosol] + 4.7893e-05 prot_Q53GQ0 [extracellular] → 3(S)-hydroxy-13-cis-eicosenoyl-CoA [cytosol] + NADP+ [cytosol]. (No1), encoded by HSD17B12.
- 3(S)-hydroxy-13-cis-eicosenoyl-CoA → pmet_HMR_2344 in the cytosol. (arm), encoded by HACD3 or HIGD2A or HACD2.
- 6.6138e-11 prot_Q9P035 [extracellular] + pmet_HMR_2344 [cytosol] → H2O [cytosol] + trans,cis-2,13-eicosadienoyl-CoA [cytosol]. (No1), encoded by HACD3.
- H+ [cytosol] + NADPH [cytosol] + trans,cis-2,13-eicosadienoyl-CoA [cytosol] + 0.0016244 prot_Q9NZ01 [extracellular] → (13Z)-eicosenoyl-CoA [cytosol] + NADP+ [cytosol]. (No1), encoded by TECR.
- 6.6138e-11 prot_Q9BW72 [extracellular] + pmet_HMR_2344 [cytosol] → H2O [cytosol] + trans,cis-2,13-eicosadienoyl-CoA [cytosol]. (No2), encoded by HIGD2A.
- 6.6138e-11 prot_Q6Y1H2 [extracellular] + pmet_HMR_2344 [cytosol] → H2O [cytosol] + trans,cis-2,13-eicosadienoyl-CoA [cytosol]. (No3), encoded by HACD2.
- 0.00010288 prot_Q9BW60 [extracellular] + pmet_HMR_2342 [cytosol] → 3-oxo-13-cis-eicosenoyl-CoA [cytosol] + CO2 [cytosol] + CoA [cytosol]. (No2), encoded by ELOVL1.
- 0.00010288 prot_Q9H5J4 [extracellular] + pmet_HMR_2342 [cytosol] → 3-oxo-13-cis-eicosenoyl-CoA [cytosol] + CO2 [cytosol] + CoA [cytosol]. (No3), encoded by ELOVL6.
- (7Z)-octadecenoyl-CoA + H+ + malonyl-CoA → pmet_HMR_2347 in the cytosol. (arm), encoded by ELOVL5 or ELOVL1 or ELOVL6.
- 0.00010288 prot_Q9NYP7 [extracellular] + pmet_HMR_2347 [cytosol] → 3-oxo-9-cis-eicosenoyl-CoA [cytosol] + CO2 [cytosol] + CoA [cytosol]. (No1), encoded by ELOVL5.
- 3-oxo-9-cis-eicosenoyl-CoA [cytosol] + H+ [cytosol] + NADPH [cytosol] + 4.7893e-05 prot_Q53GQ0 [extracellular] → 3(S)-hydroxy-9-cis-eicosenoyl-CoA [cytosol] + NADP+ [cytosol]. (No1), encoded by HSD17B12.
- 3(S)-hydroxy-9-cis-eicosenoyl-CoA → pmet_HMR_2349 in the cytosol. (arm), encoded by HACD3 or HIGD2A or HACD2.
- 6.6138e-11 prot_Q9P035 [extracellular] + pmet_HMR_2349 [cytosol] → H2O [cytosol] + trans,cis-2,9-eicosadienoyl-CoA [cytosol]. (No1), encoded by HACD3.
- H+ [cytosol] + NADPH [cytosol] + trans,cis-2,9-eicosadienoyl-CoA [cytosol] + 0.0016244 prot_Q9NZ01 [extracellular] → 9-eicosenoyl-CoA [cytosol] + NADP+ [cytosol]. (No1), encoded by TECR.
- 9-eicosenoyl-CoA + H+ + malonyl-CoA → pmet_HMR_2353 in the cytosol. (arm), encoded by ELOVL5 or ELOVL1 or ELOVL6.
- 0.00010288 prot_Q9NYP7 [extracellular] + pmet_HMR_2353 [cytosol] → 3-oxo-11cis-docosenoyl-CoA [cytosol] + CO2 [cytosol] + CoA [cytosol]. (No1), encoded by ELOVL5.
- 3-oxo-11cis-docosenoyl-CoA [cytosol] + H+ [cytosol] + NADPH [cytosol] + 4.7893e-05 prot_Q53GQ0 [extracellular] → 3(S)-hydroxy-11-cis-docosenoyl-CoA [cytosol] + NADP+ [cytosol]. (No1), encoded by HSD17B12.
- 3(S)-hydroxy-11-cis-docosenoyl-CoA → pmet_HMR_2355 in the cytosol. (arm), encoded by HACD3 or HIGD2A or HACD2.
- 6.6138e-11 prot_Q9P035 [extracellular] + pmet_HMR_2355 [cytosol] → H2O [cytosol] + trans,cis-2,11-docosadienoyl-CoA [cytosol]. (No1), encoded by HACD3.
- H+ [cytosol] + NADPH [cytosol] + trans,cis-2,11-docosadienoyl-CoA [cytosol] + 0.0016244 prot_Q9NZ01 [extracellular] → (11Z)-docosenoyl-CoA [cytosol] + NADP+ [cytosol]. (No1), encoded by TECR.
- 6.6138e-11 prot_Q9BW72 [extracellular] + pmet_HMR_2355 [cytosol] → H2O [cytosol] + trans,cis-2,11-docosadienoyl-CoA [cytosol]. (No2), encoded by HIGD2A.
- 6.6138e-11 prot_Q6Y1H2 [extracellular] + pmet_HMR_2355 [cytosol] → H2O [cytosol] + trans,cis-2,11-docosadienoyl-CoA [cytosol]. (No3), encoded by HACD2.
- 0.00010288 prot_Q9BW60 [extracellular] + pmet_HMR_2353 [cytosol] → 3-oxo-11cis-docosenoyl-CoA [cytosol] + CO2 [cytosol] + CoA [cytosol]. (No2), encoded by ELOVL1.
- 0.00010288 prot_Q9H5J4 [extracellular] + pmet_HMR_2353 [cytosol] → 3-oxo-11cis-docosenoyl-CoA [cytosol] + CO2 [cytosol] + CoA [cytosol]. (No3), encoded by ELOVL6.
- 6.6138e-11 prot_Q9BW72 [extracellular] + pmet_HMR_2349 [cytosol] → H2O [cytosol] + trans,cis-2,9-eicosadienoyl-CoA [cytosol]. (No2), encoded by HIGD2A.
- 6.6138e-11 prot_Q6Y1H2 [extracellular] + pmet_HMR_2349 [cytosol] → H2O [cytosol] + trans,cis-2,9-eicosadienoyl-CoA [cytosol]. (No3), encoded by HACD2.
- 0.00010288 prot_Q9BW60 [extracellular] + pmet_HMR_2347 [cytosol] → 3-oxo-9-cis-eicosenoyl-CoA [cytosol] + CO2 [cytosol] + CoA [cytosol]. (No2), encoded by ELOVL1.
- 0.00010288 prot_Q9H5J4 [extracellular] + pmet_HMR_2347 [cytosol] → 3-oxo-9-cis-eicosenoyl-CoA [cytosol] + CO2 [cytosol] + CoA [cytosol]. (No3), encoded by ELOVL6.
- (6Z,9Z)-octadecadienoyl-CoA + H+ + malonyl-CoA → pmet_HMR_2361 in the cytosol. (arm), encoded by ELOVL5 or ELOVL1 or ELOVL6.
- 0.00010288 prot_Q9NYP7 [extracellular] + pmet_HMR_2361 [cytosol] → 3-oxo-eicosadienoyl-CoA [cytosol] + CO2 [cytosol] + CoA [cytosol]. (No1), encoded by ELOVL5.
- 3-oxo-eicosadienoyl-CoA [cytosol] + H+ [cytosol] + NADPH [cytosol] + 4.7893e-05 prot_Q53GQ0 [extracellular] → 3(S)-hydroxy-3-oxo-eicosadienoyl-CoA [cytosol] + NADP+ [cytosol]. (No1), encoded by HSD17B12.
- 3(S)-hydroxy-3-oxo-eicosadienoyl-CoA → pmet_HMR_2363 in the cytosol. (arm), encoded by HACD3 or HIGD2A or HACD2.
- 6.6138e-11 prot_Q9P035 [extracellular] + pmet_HMR_2363 [cytosol] → H2O [cytosol] + trans,cis-2,8,11-eicosatrienoyl-CoA [cytosol]. (No1), encoded by HACD3.
- H+ [cytosol] + NADPH [cytosol] + trans,cis-2,8,11-eicosatrienoyl-CoA [cytosol] + 0.0016244 prot_Q9NZ01 [extracellular] → (8Z,11Z)-eicosadienoyl-CoA [cytosol] + NADP+ [cytosol]. (No1), encoded by TECR.
- 6.6138e-11 prot_Q9BW72 [extracellular] + pmet_HMR_2363 [cytosol] → H2O [cytosol] + trans,cis-2,8,11-eicosatrienoyl-CoA [cytosol]. (No2), encoded by HIGD2A.
- 6.6138e-11 prot_Q6Y1H2 [extracellular] + pmet_HMR_2363 [cytosol] → H2O [cytosol] + trans,cis-2,8,11-eicosatrienoyl-CoA [cytosol]. (No3), encoded by HACD2.
- 0.00010288 prot_Q9BW60 [extracellular] + pmet_HMR_2361 [cytosol] → 3-oxo-eicosadienoyl-CoA [cytosol] + CO2 [cytosol] + CoA [cytosol]. (No2), encoded by ELOVL1.
- 0.00010288 prot_Q9H5J4 [extracellular] + pmet_HMR_2361 [cytosol] → 3-oxo-eicosadienoyl-CoA [cytosol] + CO2 [cytosol] + CoA [cytosol]. (No3), encoded by ELOVL6.

Subsystem: Fatty acid biosynthesis (unsaturated)